SRR9220527.asm1 (Gibbons-Lab/2021_microbiome_course_data): Transport, ABC system
Organism: an organism or community that the file does not name
4 reactions and 4 genes.
The model file names no subsystems; reactions are grouped by the subsystem or pathway that their identifiers have in BiGG, VMH, KEGG or MetaCyc, so a group may be only a fragment of its pathway.

1. GABA transport via ABC system  periplasm (4ABUTabcpp)
   4-Aminobutanoate [periplasm] + ATP [cytosol] + H2O [cytosol] → 4-Aminobutanoate [cytosol] + ADP [cytosol] + H+ [cytosol] + Phosphate [cytosol]
   Genes: k141_20_332

2. D amino valeric acid transport via ABC system  periplasm (5APTNabcpp)
   5-Aminopentanoate [periplasm] + ATP [cytosol] + H2O [cytosol] → 5-Aminopentanoate [cytosol] + ADP [cytosol] + H+ [cytosol] + Phosphate [cytosol]
   Genes: k141_46_16

3. Phenylacetaldehyde transport via ABC system  periplasm (PACALtabcpp)
   ATP [cytosol] + H2O [cytosol] + Phenylacetaldehyde [periplasm] → ADP [cytosol] + H+ [cytosol] + Phenylacetaldehyde [cytosol] + Phosphate [cytosol]
   Genes: k141_25_7

4. Urea transport via ABC system (periplasm) (UREAabcpp)
   ATP [cytosol] + H2O [cytosol] + Urea [periplasm] → ADP [cytosol] + H+ [cytosol] + Phosphate [cytosol] + Urea [cytosol]
   Genes: k141_20_290